Starch and sucrose metabolism in an organism or community that the file does not name
Subsystem of SRR9275038.asm1 (Gibbons-Lab/2021_microbiome_course_data), a genome-scale metabolic model of an organism or community that the file does not name. It holds 13 reactions and 14 genes.
The model file names no subsystems; reactions are grouped by the subsystem or pathway that their identifiers have in BiGG, VMH, KEGG or MetaCyc, so a group may be only a fragment of its pathway.

reaction | equation | compartment | EC | gene rule | PMID
BGLA: Beta-glucosidase | Cellobiose + H2O ⇌ 2 D-Glucose | cytosol | 3.2.1.21, 3.2.1.74 | k141_51_97 or k141_55_10 or k141_55_4 | -
MAL6PG: Maltose 6  phosphate glucosidase | H2O + Maltose 6'-phosphate ⇌ D-Glucose 6-phosphate + D-Glucose | cytosol | 3.2.1.122 | k141_51_97 | -
BGLK: Beta-glucoside kinase | ATP + Cellobiose + H2O → ADP + D-Glucose 6-phosphate + D-Glucose + H+ | cytosol | - | k141_61_181 | -
FFSD_2 | H2O + Sucrose 6-phosphate → Beta-D-fructose + D-Glucose 6-phosphate | cytosol | - | k141_43_41 | -
MAK: RXN-12960 | ATP + Maltose ⇌ ADP + H+ + Alpha-maltose 1-phosphate | cytosol | - | k141_41_54 | -
MALTT: Maltosyltransferase  4 units specific | 2 Alpha-maltose 1-phosphate → Glycogen 4 units linear glucan + 2 Phosphate | cytosol | - | k141_46_63 | -
GLBRAN3: 1 4 alpha glucan branching enzyme  glyg4n   bglyg4n | Glycogen 4 units linear glucan → Branching glycogen 4 units | cytosol | - | k141_35_159 | -
GLCP4: Glycogen phosphorylase  4 units | Branching glycogen 4 units + 4 Phosphate → 4 D-Glucose 1-phosphate | cytosol | - | k141_51_39 | -
GLDBRAN3: Glycogen debranching enzyme  bglyg4n   glyg4n | Branching glycogen 4 units → Glycogen 4 units linear glucan | cytosol | - | k141_35_143 | -
GLCP3: Glycogen phosphorylase  4 units | Glycogen 4 units linear glucan + 4 Phosphate → 4 D-Glucose 1-phosphate | cytosol | - | k141_51_39 | -
ISOAML: Isoamylase | Branching glycogen 4 units + H2O → Maltotetraose | cytosol | - | k141_35_143 | -
MALT: Alpha glucosidase | H2O + Maltose → 2 D-Glucose | cytosol | 3.2.1.20 | k141_45_32 or k141_45_4 or k141_61_197 | -
PEPA: MNXR86162 | Maltose + Phosphate → H2O + Maltose 6'-phosphate | cytosol | - | k141_51_62 | -

Genes: k141_51_97, k141_55_10, k141_55_4, k141_61_181, k141_43_41, k141_35_159, k141_51_39, k141_35_143, k141_41_54, k141_45_32, k141_45_4, k141_61_197, k141_46_63, k141_51_62